Glycerolipid metabolism in Mycobacterium paraintracellulare
Subsystem of 1138383.25 (emmamglass/ProbioticsAndWomensHealth), a genome-scale metabolic model of Mycobacterium paraintracellulare. It holds 8 reactions and 53 genes.
The model file names no subsystems; reactions are grouped by the subsystem or pathway that their identifiers have in BiGG, VMH, KEGG or MetaCyc, so a group may be only a fragment of its pathway.
The model names genes by KEGG entries, such as mchi:AN480_05245. These are probably homologs, not this organism's own genes.

reaction | equation | compartment | EC | gene rule | PMID
D-Glyceraldehyde:Nad+ Oxidoreductase | D-Glyceraldehyde + H2O + NAD -> Glycerate + NADH + 2 H+ | cytosol | 1.2.1.3 | mchi:AN480_05245 or mft:XA26_02710 or mir:OCQ_12480 or mit:OCO_11800 or mid:MIP_02362 or rop:ROP_pROB01-04030 or mid:MIP_00227 or bxe:Bxe_A0172 or mit:OCO_06050 or mid:MIP_06222 or mir:OCQ_35100 or mit:OCO_19020 or mit:OCO_49740 or mid:MIP_07359 or mir:OCQ_51300 | -
Acyl-Coa:1,2-Diacyl-Sn-Glycerol O-Acyltransferase | Triglyceride + CoA <-> 1,2-Diacyl-sn-glycerol + Acyl-CoA | cytosol | 2.3.1.20 | mit:OCO_40570 or mit:OCO_11840 or mli:MULP_01967 or mir:OCQ_18150 or mchi:AN480_13940 or mit:OCO_06300 or gom:D7316_03457 or mir:OCQ_49750 or myo:OEM_02280 or mdu:MDUV_11680 or mit:OCO_28480 or mit:OCO_32050 or rhs:A3Q41_00978 or mhad:B586_12985 or mit:OCO_50130 or mid:MIP_07250 or mir:OCQ_15140 or mir:OCQ_33060 or mit:OCO_03090 | -
Diacylglycerol Acylhydrolase | H2O + 1,2-Diacyl-sn-glycerol <-> Carboxylic acid + Glyceride + H+ | cytosol | 3.1.1.3, 3.1.1.79 | mmi:MMAR_1547 or mli:MULP_01676 or mkn:MKAN_22565 or lal:AT746_06250 or rhs:A3Q41_01124 or mab:MAB_4351 or mmae:MMARE11_14600 or mcz:BN45_60087 or mcx:BN42_41116 | -
Monoacylglycerol Acylhydrolase | H2O + Glyceride <-> Carboxylic acid + H+ + Glycerol | cytosol | 3.1.1.23, 3.1.1.79 | dvn:HQ394_02135 or rhw:BFN03_00240 or spir:CWM47_29270 | -
ATP:glycerol 3-phosphotransferase | ATP + Glycerol <-> ADP + H+ + Glycerol-3-phosphate | cytosol | 2.7.1.30 | mia:OCU_03660 | -
Sn-Glycerol-3-Phosphate Phosphohydrolase | Glycerol-3-phosphate + H2O -> Glycerol + Phosphate | cytosol | 3.1.3.21 | mhib:MHIB_13000 or mia:OCU_29130 | -
ATP:1,2-diacylglycerol 3-phosphotransferase | ATP + 1,2-Diacyl-sn-glycerol <-> ADP + H+ + 1,2-diacyl-sn-glycerol 3-phosphate | cytosol | 2.7.1.107 | bcn:Bcen_1660 or mia:OCU_21890 or acp:A2cp1_3831 or obt:OPIT5_20240 | -
Triacylglycerol acylhydrolase | H2O + Triglyceride <-> 1,2-Diacyl-sn-glycerol + H+ + Fatty acid | cytosol | 3.1.1.3 | mmi:MMAR_1547 or mli:MULP_01676 or mkn:MKAN_22565 or lal:AT746_06250 or rhs:A3Q41_01124 or mab:MAB_4351 or mmae:MMARE11_14600 or mcz:BN45_60087 or mcx:BN42_41116 | -

Genes: mchi:AN480_05245, mft:XA26_02710, mir:OCQ_12480, mit:OCO_11800, mid:MIP_02362, rop:ROP_pROB01-04030, mid:MIP_00227, bxe:Bxe_A0172, mit:OCO_06050, mid:MIP_06222, mir:OCQ_35100, mit:OCO_19020, mit:OCO_49740, mid:MIP_07359, mir:OCQ_51300, mit:OCO_40570, mit:OCO_11840, mli:MULP_01967, mir:OCQ_18150, mchi:AN480_13940, mit:OCO_06300, gom:D7316_03457, mir:OCQ_49750, myo:OEM_02280, mdu:MDUV_11680, mit:OCO_28480, mit:OCO_32050, rhs:A3Q41_00978, mhad:B586_12985, mit:OCO_50130, mid:MIP_07250, mir:OCQ_15140, mir:OCQ_33060, mit:OCO_03090, mmi:MMAR_1547, mli:MULP_01676, mkn:MKAN_22565, lal:AT746_06250, rhs:A3Q41_01124, mab:MAB_4351, mmae:MMARE11_14600, mcz:BN45_60087, mcx:BN42_41116, mhib:MHIB_13000, mia:OCU_29130, mia:OCU_03660, dvn:HQ394_02135, rhw:BFN03_00240, spir:CWM47_29270, bcn:Bcen_1660, mia:OCU_21890, acp:A2cp1_3831, obt:OPIT5_20240